Pyrimidine metabolism in Gardnerella vaginalis
Subsystem of 2702.468 (emmamglass/bacterialvaginosis_interactions), a genome-scale metabolic model of Gardnerella vaginalis. It holds 34 reactions and 35 genes.
The model file names no subsystems; reactions are grouped by the subsystem or pathway that their identifiers have in BiGG, VMH, KEGG or MetaCyc, so a group may be only a fragment of its pathway.
The model names genes by KEGG entries, such as gva:HMPREF0424_0317. These are probably homologs, not this organism's own genes.

1. ATP:pseudouridine 5'-phosphotransferase (rxn02375_c), EC 2.7.1.83
   Pseudouridine + ATP <-> Pseudouridine 5'-phosphate + ADP + H+  (cytosol)
   Genes: gva:HMPREF0424_0317

2. CARBPSYN-RXN (rxn38060_c), EC 6.3.5.5
   H2O + 2 ATP + L-Glutamine + H2CO3 -> Carbamoylphosphate + 2 ADP + Phosphate + L-Glutamate + 2 H+  (cytosol)
   Genes: gva:HMPREF0424_0917 or gva:HMPREF0424_0918 or haxi:HAALTHF_04080n

3. ASPCARBTRANS-RXN (rxn35448_c), EC 2.1.3.2
   L-Aspartate + Carbamoylphosphate -> N-Carbamoyl-L-aspartate + Phosphate + H+  (cytosol)
   Genes: gva:HMPREF0424_0927

4. Dihydroorotase (rxn35449_c), EC 3.5.2.3
   H+ + N-Carbamoyl-L-aspartate <-> H2O + S-Dihydroorotate  (cytosol)
   Genes: gva:HMPREF0424_0926

5. (S)-dihydroorotate:quinone oxidoreductase (rxn31423_c), EC 1.3.5.2
   S-Dihydroorotate + Chinone <-> Quinol + Orotate  (cytosol)
   Genes: gva:HMPREF0424_0305

6. OPRT (rxn38243_c), EC 2.4.2.10
   Orotidylic acid + PPi + H+ <-> Orotate + PRPP  (cytosol)
   Genes: bla:BLA_0674 or gva:HMPREF0424_0921

7. UMP diphosphorylase (rxn29942_c), EC 2.4.2.9
   Uracil + PRPP -> PPi + H+ + UMP  (cytosol)
   Genes: gvg:HMPREF0421_20089

8. Rxnqt-4150 (rxn31059_c), EC 3.1.3.5
   H2O + UMP -> Phosphate + Uridine  (cytosol)
   Genes: bana:BARAN1_0251

9. Uridine:Phosphate Alpha-D-Ribosyltransferase (rxn01366_c), EC 2.4.2.2, 2.4.2.3
   Uridine + Phosphate <-> Uracil + Ribose 1-phosphate  (cytosol)
   Genes: atm:ANT_25940

10. deoxyuridine:orthophosphate 2-deoxy-D-ribosyltransferase (rxn01799_c), EC 2.4.2.1, 2.4.2.23, 2.4.2.3
   Deoxyuridine + Phosphate <-> Uracil + deoxyribose-1-phosphate  (cytosol)
   Genes: atm:ANT_25940

11. dUTP:uridine 5'-phosphotransferase (rxn01679_c), EC 2.7.1.48
   Uridine + dUTP <-> H+ + UMP + dUDP  (cytosol)

12. Ump Kinase (rxn32095_c), EC 2.7.4.14, 2.7.4.22, 2.7.4.4
   ATP + H+ + UMP <-> ADP + UDP  (cytosol)
   Genes: ske:Sked_19860 or gvg:HMPREF0421_20809

13. 2'-Deoxyuridine 5'-diphosphate:oxidized-thioredoxin (rxn30431_c), EC 1.17.4.1
   UDP + trdrd <-> dUDP + H2O + trdox  (cytosol)
   Genes: kcr:Kcr_0134 or jpo:G7058_09485 or gvh:HMPREF9231_0189 or gva:HMPREF0424_0176

14. ATP:dUMP phosphotransferase (rxn30447_c), EC 2.7.4.4, 2.7.4.9
   ATP + H+ + dUMP <-> ADP + dUDP  (cytosol)
   Genes: gva:HMPREF0424_1272

15. Thioredoxin Reductase (Nadph) (rxn32758_c), EC 1.6.4.5, 1.8.1.9
   trdox + NADPH + H+ <-> trdrd + NADP  (cytosol)
   Genes: fll:EI427_00450 or msz:MSSIH_1582 or mter:4434518_02166 or nou:Natoc_1353 or gva:HMPREF0424_0054

16. 2'-Deoxycytidine diphosphate:oxidized-thioredoxin 2'-oxidoreductase (rxn30430_c), EC 1.17.4.1
   CDP + trdrd <-> dCDP + H2O + trdox  (cytosol)
   Genes: kcr:Kcr_0134 or jpo:G7058_09485 or gvh:HMPREF9231_0189 or gva:HMPREF0424_0176

17. Cytidylate Kinase (rxn28376_c), EC 2.7.4.14, 2.7.4.25
   ATP + H+ + dCMP <-> ADP + dCDP  (cytosol)
   Genes: ske:Sked_19860

18. (S)-Dihydroorotate:Nad+ Oxidoreductase (rxn01361_c), EC 1.3.1.14, 1.3.3.2
   NAD + S-Dihydroorotate <-> NADH + H+ + Orotate  (cytosol)
   Genes: gva:HMPREF0424_0923

19. ODCase (rxn38244_c), EC 4.1.1.23
   H+ + Orotidylic acid -> UMP + CO2  (cytosol)
   Genes: gva:HMPREF0424_0916 or gva:HMPREF0424_0925

20. Dctp Deaminase (rxn32567_c), EC 3.5.4.13
   dCTP + H2O + H+ <-> NH3 + dUTP  (cytosol)
   Genes: gva:HMPREF0424_1348

21. Dutp Pyrophosphatase (rxn32257_c), EC 3.6.1.19, 3.6.1.23
   dUTP + H2O -> dUMP + PPi + 2 H+  (cytosol)
   Genes: cst:CLOST_0588 or gva:HMPREF0424_0703 or gva:HMPREF0424_0340

22. 5'-Nucleotidase (Dump) (rxn29956_c), EC 3.1.3.5
   H2O + dUMP -> Phosphate + Deoxyuridine  (cytosol)
   Genes: bana:BARAN1_0251

23. 5,10-Methylenetetrahydrofolate:dUMP C-methyltransferase (rxn32556_c), EC 2.1.1.45
   5-10-Methylenetetrahydrofolate + dUMP -> dTMP + Dihydrofolate  (cytosol)
   Genes: gva:HMPREF0424_0404

24. 5'-nucleotidase (dTMP) (rxn29955_c), EC 3.1.3.35, 3.1.3.5
   dTMP + H2O -> Thymidine + Phosphate  (cytosol)
   Genes: bana:BARAN1_0251

25. Thymidylate Kinase (rxn33672_c), EC 2.7.4.12, 2.7.4.13, 2.7.4.9
   ATP + H+ + dTMP <-> dTDP + ADP  (cytosol)
   Genes: gva:HMPREF0424_1272

26. Atp:Dtdp Phosphotransferase (rxn01512_c), EC 2.7.4.6
   ATP + dTDP <-> TTP + ADP  (cytosol)

27. 5'-Nucleotidase (Dcmp) (rxn29952_c), EC 3.1.3.-, 3.1.3.5
   dCMP + H2O -> Deoxycytidine + Phosphate  (cytosol)
   Genes: bana:BARAN1_0251

28. Cytidine-5'-Monophosphate Phosphohydrolase (rxn32982_c), EC 3.1.3.5, 3.1.3.91
   H2O + CMP -> Cytidine + Phosphate  (cytosol)
   Genes: bana:BARAN1_0251

29. Cytidylate Kinase (rxn27766_c), EC 2.7.4.14, 2.7.4.25
   ATP + CMP + H+ <-> ADP + CDP  (cytosol)
   Genes: ske:Sked_19860

30. Cytidine-5'-Monophosphate Phosphoribohydrolase (rxn15049_c), EC 3.2.2.10
   H2O + CMP <-> Cytosine + alpha-D-Ribose 5-phosphate  (cytosol)
   Genes: prag:EKN56_03970

31. P1,P4-Bis(5'-Uridyl)-Tetraphosphate Uridylohydrolase (rxn00714_c), EC 3.6.1.17
   UppppU + H2O -> UTP + H+ + UMP  (cytosol)
   Genes: pas:Pars_2202

32. CTP aminohydrolase (rxn00407_c), EC 3.5.4.13
   CTP + H2O + H+ <-> UTP + NH3  (cytosol)
   Genes: gva:HMPREF0424_1348

33. CTP synthase (rxn33242_c), EC 6.3.4.2
   H2O + ATP + L-Glutamine + UTP -> ADP + Phosphate + L-Glutamate + CTP + 2 H+  (cytosol)
   Genes: gva:HMPREF0424_0382

34. Utp:Ammonia Ligase (Adp-Forming) (rxn32058_c), EC 6.3.4.2
   ATP + NH3 + UTP -> ADP + Phosphate + CTP + 2 H+  (cytosol)
   Genes: gva:HMPREF0424_0382

Genes: atm:ANT_25940, fll:EI427_00450, msz:MSSIH_1582, mter:4434518_02166, nou:Natoc_1353, gva:HMPREF0424_0054, cst:CLOST_0588, gva:HMPREF0424_0703, gva:HMPREF0424_0340, gva:HMPREF0424_0317, gva:HMPREF0424_0917, gva:HMPREF0424_0918, haxi:HAALTHF_04080n, bla:BLA_0674, gva:HMPREF0424_0921, gva:HMPREF0424_0305, gva:HMPREF0424_0916, gva:HMPREF0424_0925, gva:HMPREF0424_1348, bana:BARAN1_0251, gva:HMPREF0424_0923, kcr:Kcr_0134, jpo:G7058_09485, gvh:HMPREF9231_0189, gva:HMPREF0424_0176, ske:Sked_19860, gvg:HMPREF0421_20809, prag:EKN56_03970, pas:Pars_2202, gvg:HMPREF0421_20089, gva:HMPREF0424_1272, gva:HMPREF0424_0404, gva:HMPREF0424_0382, gva:HMPREF0424_0927, gva:HMPREF0424_0926